Streptomycin biosynthesis in Lactobacillus gasseri
Subsystem of Lactobacillus gasseri strain 494_LGAS (Tjmoutinho/Lactobacillus), a genome-scale metabolic model of Lactobacillus gasseri. It holds 5 reactions and 14 genes.
The model file names no subsystems; reactions are grouped by the subsystem or pathway that their identifiers have in BiGG, VMH, KEGG or MetaCyc, so a group may be only a fragment of its pathway.

1. dTTP:alpha-D-glucose-1-phosphate thymidylyltransferase, EC 2.7.7.24
   Glucose-1-phosphate + TTP <-> PPi + dTDPglucose  (cytosol)
   Genes: 1596__SBML_DOT!SBML_DOT__peg_._1556 or 1596__SBML_DOT!SBML_DOT__peg_._2884 or 1596__SBML_DOT!SBML_DOT__peg_._3252

2. dTDPglucose 4,6-hydro-lyase, EC 4.2.1.46
   dTDPglucose -> H2O + dTDP-4-oxo-6-deoxy-D-glucose  (cytosol)
   Genes: 1596__SBML_DOT!SBML_DOT__peg_._1557 or 1596__SBML_DOT!SBML_DOT__peg_._476 or 1596__SBML_DOT!SBML_DOT__peg_._67

3. dTDP-4-dehydro-6-deoxy-D-glucose 3,5-epimerase, EC 5.1.3.13
   dTDP-4-oxo-6-deoxy-D-glucose <-> dTDP-4-oxo-L-rhamnose  (cytosol)
   Genes: 1596__SBML_DOT!SBML_DOT__peg_._812

4. dTDP-6-deoxy-L-mannose:NADP+ 4-oxidoreductase, EC 1.1.1.133
   NADP + dTDP-rhamnose <-> NADPH + H+ + dTDP-4-oxo-L-rhamnose  (cytosol)
   Genes: (1596__SBML_DOT!SBML_DOT__peg_._1117 or 1596__SBML_DOT!SBML_DOT__peg_._2827 or 1596__SBML_DOT!SBML_DOT__peg_._3326 or 1596__SBML_DOT!SBML_DOT__peg_._811) or (1596__SBML_DOT!SBML_DOT__peg_._1117 or 1596__SBML_DOT!SBML_DOT__peg_._2827 or 1596__SBML_DOT!SBML_DOT__peg_._3326 or 1596__SBML_DOT!SBML_DOT__peg_._811)

5. ATP:streptomycin 6-phosphotransferase, EC 2.7.1.72
   ATP + Streptomycin <-> ADP + Streptomycin 6-phosphate  (cytosol)
   Genes: 1596__SBML_DOT!SBML_DOT__peg_._1741 or 1596__SBML_DOT!SBML_DOT__peg_._1742 or 1596__SBML_DOT!SBML_DOT__peg_._2602